One subsystem of AGORA2 Acinetobacter baumannii OIFC110, a genome-scale metabolic model of Acinetobacter baumannii OIFC110, version 2.01: 14 reactions and 8 genes.

1. 1-deoxy-D-xylulose 5-phosphate synthase, EC 4.1.3.37
   Glyceraldehyde 3-phosphate + H+ + Pyruvate => CO2 + 1-deoxy-D-xylulose 5-phosphate  (cytosol)
   Genes: 903910.3.62.peg
   MetaNetX MNXR55306

2. 1-deoxy-D-xylulose reductoisomerase, reversible, EC 1.1.1.267
   1-deoxy-D-xylulose 5-phosphate + H+ + NADPH <=> 2-C-methyl-D-erythritol 4-phosphate + NADP+  (cytosol)
   Genes: ACIN5110_RS21040
   MetaNetX MNXR1818

3. 2-C-methyl-D-erythritol 4-phosphate cytidylyltransferase, EC 2.7.7.60
   2-C-methyl-D-erythritol 4-phosphate + CTP + H+ => 4-(cytidine 5-diphospho)-2-C-methyl-D-erythritol + Diphosphate  (cytosol)
   Genes: ACIN5110_RS21455
   MetaNetX MNXR69431

4. 4-(cytidine 5-diphospho)-2-C-methyl-D-erythritol kinase, EC 2.7.1.148
   4-(cytidine 5-diphospho)-2-C-methyl-D-erythritol + ATP => 2-phospho-4-(cytidine 5-diphospho)-2-C-methyl-D-erythritol + ADP + H+  (cytosol)
   Genes: ACIN5110_RS0104285
   MetaNetX MNXR1102

5. 2-C-methyl-D-erythritol 2,4-cyclodiphosphate synthase, EC 4.6.1.12
   2-phospho-4-(cytidine 5-diphospho)-2-C-methyl-D-erythritol => 2-C-methyl-D-erythritol 2,4-cyclodiphosphate + CMP  (cytosol)
   Genes: ACIN5110_RS20985
   MetaNetX MNXR3474

6. 2C-methyl-D-erythritol 2,4 cyclodiphosphate dehydratase, EC 1.17.7.1
   2-C-methyl-D-erythritol 2,4-cyclodiphosphate + NADH => 1-hydroxy-2-methyl-2-(E)-butenyl 4-diphosphate + H2O + NAD+  (cytosol)
   Genes: ACIN5110_RS09695
   MetaNetX MNXR55700

7. 1-hydroxy-2-methyl-2-(E)-butenyl 4-diphosphate reductase (dmpp), EC 1.17.1.2
   1-hydroxy-2-methyl-2-(E)-butenyl 4-diphosphate + H+ + NADH => Dimethylallyl diphosphate + H2O + NAD+  (cytosol)
   Genes: ACIN5110_RS13125
   MetaNetX MNXR68731

8. 4-hydroxy-3-methylbut-2-enyl diphosphate reductase (NADP), reversible, EC 1.17.1.2
   1-hydroxy-2-methyl-2-(E)-butenyl 4-diphosphate + H+ + NADPH <=> Dimethylallyl diphosphate + H2O + NADP+  (cytosol)
   Genes: ACIN5110_RS13125
   MetaNetX MNXR71767

9. 1-hydroxy-2-methyl-2-(E)-butenyl 4-diphosphate reductase (ipdp), EC 1.17.1.2
   1-hydroxy-2-methyl-2-(E)-butenyl 4-diphosphate + H+ + NADH => H2O + Isopentenyl diphosphate + NAD+  (cytosol)
   Genes: ACIN5110_RS13125
   MetaNetX MNXR55660

10. all-trans-Heptaprenyltransferase, EC 2.5.1.90
   all-trans-Heptaprenyl diphosphate + Isopentenyl diphosphate => all-trans-Octaprenyl diphosphate + Diphosphate  (cytosol)
   MetaNetX MNXR74518

11. trans-hexaprenyltranstransferase, EC 2.5.1.30
   all-trans-Hexaprenyl diphosphate + Isopentenyl diphosphate => all-trans-Heptaprenyl diphosphate + Diphosphate  (cytosol)
   MetaNetX MNXR69238

12. Hexaprenyl-pyrophosphate-synthase, EC 2.5.1.83
   Farnesyl diphosphate + 3 Isopentenyl diphosphate => all-trans-Hexaprenyl diphosphate + 3 Diphosphate  (cytosol)
   MetaNetX MNXR57406

13. isopentenyl-diphosphateNAD(P)+ oxidoreductase, EC 1.17.1.2
   1-hydroxy-2-methyl-2-(E)-butenyl 4-diphosphate + H+ + NADPH => H2O + Isopentenyl diphosphate + NADP+  (cytosol)
   Genes: ACIN5110_RS13125
   MetaNetX MNXR57060

14. solanesyl-diphosphate:4-hydroxybenzoate nonaprenyltransferase
   4-hydroxybenzoate + all-trans-Nonaprenyl diphosphate; solanesyl diphosphate <=> Nonaprenyl-4-hydroxybenzoate + Diphosphate  (cytosol)
   Genes: ACIN5110_RS19255

Subsystem: Terpenoid backbone biosynthesis